One subsystem of Automatically generated model for Zebrafish-Skin-wt - Zebrafish-Skin-wt (SimonLammmm/ad-pd-retinoid), a genome-scale metabolic model of an organism or community that the file does not name: 8 reactions.
The model file names no subsystems; reactions are grouped by the subsystem or pathway that their identifiers have in BiGG, VMH, KEGG or MetaCyc, so a group may be only a fragment of its pathway.

- S-Adenosyl-L-methionine + Glycine → S-Adenosyl-L-homocysteine + Sarcosine in the cytoplasm. S-Adenosyl-L-methionine:glycine N-methyltransferase [cytosol] (EC 2.1.1.20), no gene assigned.
- Acetyl-CoA + Glycine ⇌ CoA + L-2-Amino-3-oxobutanoate in the mitochondrial matrix. Acetyl-CoA:glycine C-acetyltransferase [mitochondria] (EC 2.3.1.29), no gene assigned.
- H+ + L-2-Amino-3-oxobutanoate → CO2 + ammonioacetone in the mitochondrial matrix. L-2-amino-3-oxobutanoate decarboxylation, spontaneous [mitochondria] (EC 1.1.1.381), no gene assigned.
- 2-Oxoglutarate + Glycine ⇌ L-Glutamate + Glyoxylate in the mitochondrial matrix. Glycine:2-oxoglutarate aminotransferase [mitochondria] (EC 2.6.1.44), no gene assigned.
- NAD+ + CoA + 2-Oxobutanoate → NADH + CO2 + Propanoyl-CoA in the cytoplasm. 2-Oxobutanoate dehydrogenase [cytosol] (EC 1.2.7.1), no gene assigned.
- Glycine + Lipoylprotein S2X → CO2 + S Aminomethyldihydrolipoylprotein CH6NS2X in the mitochondrial matrix. glycine:lipoylprotein oxidoreductase (decarboxylating and acceptor-aminomethylating) [mitochondria] (EC 1.4.4.2), no gene assigned.
- 5,6,7,8-Tetrahydrofolate + S Aminomethyldihydrolipoylprotein CH6NS2X ⇌ Ammonia + 5,10-Methylenetetrahydrofolate + Dihydrolipolprotein H2S2X in the mitochondrial matrix. S-aminomethyldihydrolipoylprotein:(6S)-tetrahydrofolate aminomethyltransferase (ammonia-forming) [mitochondria] (EC 2.1.2.10), no gene assigned.
- NAD+ + Dihydrolipolprotein H2S2X → NADH + H+ + Lipoylprotein S2X in the mitochondrial matrix. dihydrolipoylprotein:NAD+ oxidoreductase [mitochondria] (EC 1.8.1.4), no gene assigned.

Subsystem: Glycine, serine and threonine metabolism